1,4-dichlorobenzene degradation in an organism or community that the file does not name
Subsystem of Rectum.out.p_ctg.gfa.seq.fa.len.circular.fa.143 (ParkinsonLab/ChickenGIT_modeling), a genome-scale metabolic model of an organism or community that the file does not name. It holds 3 reactions and 1 gene.

1. 3-oxoadipate:NAD+ oxidoreductase, EC 1.3.1.32
   H+ + NADH + Maleylacetate → NAD + 3-Oxoadipate  (cytosol)
   Genes: Rectum_out_p_ctg_gfa_seq_fa_len_circular_806225_804798
   KEGG R02988; MetaNetX MNXR107871

2. 3-oxoadipate:NADP+ oxidoreductase, EC 1.3.1.32
   H+ + NADPH + Maleylacetate → NADP + 3-Oxoadipate  (cytosol)
   Genes: Rectum_out_p_ctg_gfa_seq_fa_len_circular_806225_804798
   KEGG R02989; MetaNetX MNXR107872

3. maleylacetate reductase, EC 1.3.1.32
   H+ + NADH + 5-Methylmaleylacetate → NAD + 2-Methyl-3-oxoadipate  (cytosol)
   Genes: Rectum_out_p_ctg_gfa_seq_fa_len_circular_806225_804798